Metabolic pathways - Flammeovirga pectinis (part 3 of 4)
KEGG pathway fll01100
Organism: Flammeovirga pectinis (Prokaryotes > Bacteria > Bacteroidota > Flammeovirga)
Genes are placed on KEGG's reference pathway by orthology. The organism may not use every step.
Only part of this genome's gene assignments is listed here.

[Further reactions]
L-Homoserine <=> O-Succinyl-L-homoserine. Succinyl-CoA + L-Homoserine <=> CoA + O-Succinyl-L-homoserine (R01777, EC 2.3.1.46). Catalysed by homoserine O-acetyltransferase/O-succinyltransferase: metX (EI427_10125).
Adenosyl cobyrinate hexaamide <=> Adenosyl cobinamide. ATP + Adenosyl cobyrinate hexaamide + (R)-1-Aminopropan-2-ol <=> ADP + Orthophosphate + Adenosyl cobinamide (R07302, EC 6.3.1.10). Catalysed by adenosylcobinamide-phosphate synthase: cobD (EI427_24925).
Adenosyl cobyrinate hexaamide <=> Adenosyl cobinamide phosphate. Adenosyl cobyrinate hexaamide + D-1-Aminopropan-2-ol O-phosphate + ATP <=> Adenosyl cobinamide phosphate + ADP + Orthophosphate (R06529, EC 6.3.1.10). Catalysed by adenosylcobinamide-phosphate synthase: cobD.
Dimethylbenzimidazole <=> N1-(5-Phospho-alpha-D-ribosyl)-5,6-dimethylbenzimidazole. Nicotinate D-ribonucleotide + Dimethylbenzimidazole <=> Nicotinate + N1-(5-Phospho-alpha-D-ribosyl)-5,6-dimethylbenzimidazole + H+ (R04148, EC 2.4.2.21). Catalysed by nicotinate-nucleotide--dimethylbenzimidazole phosphoribosyltransferase: cobT (EI427_18440).
Coproporphyrinogen III <=> Coproporphyrin III. Coproporphyrinogen III + 3 Oxygen <=> Coproporphyrin III + 3 Hydrogen peroxide (R04178, EC 1.3.3.15). Catalysed by protoporphyrinogen/coproporphyrinogen III oxidase: hemG.
(2S,3R)-3-Hydroxybutane-1,2,3-tricarboxylate <=> Succinate. (2S,3R)-3-Hydroxybutane-1,2,3-tricarboxylate <=> Pyruvate + Succinate (R00409, EC 4.1.3.30). Catalysed by isocitrate/methylisocitrate lyase: aceA.
L-Leucine <=> 4-Methyl-2-oxopentanoate. L-Leucine + 2-Oxoglutarate <=> 4-Methyl-2-oxopentanoate + L-Glutamate (R01090, EC 2.6.1.42). Catalysed by branched-chain amino acid aminotransferase: ilvE.
Enzyme N6-(dihydrolipoyl)lysine <=> Enzyme N6-(lipoyl)lysine. Enzyme N6-(dihydrolipoyl)lysine + NAD+ <=> Enzyme N6-(lipoyl)lysine + NADH + H+ (R07618, EC 1.8.1.4). Catalysed by dihydrolipoyl dehydrogenase: lpdA.
3-Methylcrotonyl-CoA <=> 3-Methylglutaconyl-CoA. ATP + 3-Methylcrotonyl-CoA + HCO3- <=> ADP + Orthophosphate + 3-Methylglutaconyl-CoA (R04138, EC 6.4.1.4). Catalysed by 3-methylcrotonyl-CoA carboxylase beta subunit: EI427_07710.
3-Methylglutaconyl-CoA <=> (S)-3-Hydroxy-3-methylglutaryl-CoA. (S)-3-Hydroxy-3-methylglutaryl-CoA <=> 3-Methylglutaconyl-CoA + H2O (R02085, EC 4.2.1.18). Catalysed by methylglutaconyl-CoA hydratase: EI427_01725.
Oxaloacetate <=> Phosphoenolpyruvate. ATP + Oxaloacetate <=> ADP + Phosphoenolpyruvate + CO2 (R00341, EC 4.1.1.49). Catalysed by phosphoenolpyruvate carboxykinase (ATP): pckA (EI427_03210).
D-Glyceraldehyde 3-phosphate + Pyruvate <=> 1-Deoxy-D-xylulose 5-phosphate. Pyruvate + D-Glyceraldehyde 3-phosphate <=> 1-Deoxy-D-xylulose 5-phosphate + CO2 (R05636, EC 2.2.1.7). Catalysed by 1-deoxy-D-xylulose-5-phosphate synthase: EI427_16150.
2-C-Methyl-D-erythritol 2,4-cyclodiphosphate <=> 1-Hydroxy-2-methyl-2-butenyl 4-diphosphate. 2-C-Methyl-D-erythritol 2,4-cyclodiphosphate + 2 Reduced ferredoxin <=> 1-Hydroxy-2-methyl-2-butenyl 4-diphosphate + H2O + 2 Oxidized ferredoxin (R08689, EC 1.17.7.1). Catalysed by (E)-4-hydroxy-3-methylbut-2-enyl-diphosphate synthase: ispG (EI427_06085).
2-C-Methyl-D-erythritol 2,4-cyclodiphosphate <=> 1-Hydroxy-2-methyl-2-butenyl 4-diphosphate. 1-Hydroxy-2-methyl-2-butenyl 4-diphosphate + H2O + Oxidized flavodoxin <=> 2-C-Methyl-D-erythritol 2,4-cyclodiphosphate + Reduced flavodoxin (R10859, EC 1.17.7.3). Catalysed by (E)-4-hydroxy-3-methylbut-2-enyl-diphosphate synthase: ispG.
Oxaloacetate <=> L-Aspartate. L-Aspartate + 2-Oxoglutarate <=> Oxaloacetate + L-Glutamate (R00355, EC 2.6.1.1). Catalysed by aspartate aminotransferase: EI427_20555.
N-Acetyl-L-glutamate <=> N-Acetyl-L-glutamate 5-phosphate. ATP + N-Acetyl-L-glutamate <=> ADP + N-Acetyl-L-glutamate 5-phosphate (R02649, EC 2.7.2.8). Catalysed by acetylglutamate kinase: argB (EI427_03080).
N-Acetyl-L-glutamate 5-semialdehyde <=> N-Acetylornithine. N-Acetylornithine + 2-Oxoglutarate <=> N-Acetyl-L-glutamate 5-semialdehyde + L-Glutamate (R02283, EC 2.6.1.11). Catalysed by acetylornithine/N-succinyldiaminopimelate aminotransferase: EI427_03070.
N-(L-Arginino)succinate <=> L-Arginine + Fumarate. N-(L-Arginino)succinate <=> Fumarate + L-Arginine (R01086, EC 4.3.2.1). Catalysed by argininosuccinate lyase: argH (EI427_03090).
Indoleglycerol phosphate <=> Indole. Indoleglycerol phosphate <=> Indole + D-Glyceraldehyde 3-phosphate (R02340, EC 4.2.1.20). Catalysed by tryptophan synthase alpha chain: EI427_00500; tryptophan synthase beta chain: trpB.
D-4'-Phosphopantothenate <=> (R)-4'-Phosphopantothenoyl-L-cysteine. CTP + D-4'-Phosphopantothenate + L-Cysteine <=> CMP + Diphosphate + (R)-4'-Phosphopantothenoyl-L-cysteine (R04231, EC 6.3.2.5). Catalysed by phosphopantothenoylcysteine decarboxylase / phosphopantothenate---cysteine ligase: coaBC (EI427_11245).
(R)-4'-Phosphopantothenoyl-L-cysteine <=> Pantetheine 4'-phosphate. (R)-4'-Phosphopantothenoyl-L-cysteine <=> Pantetheine 4'-phosphate + CO2 (R03269, EC 4.1.1.36). Catalysed by phosphopantothenoylcysteine decarboxylase / phosphopantothenate---cysteine ligase: coaBC.
Nitrous oxide <=> Nitrogen. Nitrogen + 2 Ferricytochrome c + H2O <=> Nitrous oxide + 2 Ferrocytochrome c + 2 H+ (R02804, EC 1.7.2.4). Catalysed by nitrous-oxide reductase: nosZ (EI427_01060).
7,8-Dihydroneopterin 3'-triphosphate <=> 6-Carboxy-5,6,7,8-tetrahydropterin. 7,8-Dihydroneopterin 3'-triphosphate + H2O <=> 6-Carboxy-5,6,7,8-tetrahydropterin + Acetaldehyde + Triphosphate (R09959, EC 4.1.2.50). Catalysed by 6-pyruvoyltetrahydropterin/6-carboxytetrahydropterin synthase: EI427_01820, queD.
2-Dehydro-3-deoxy-D-arabino-heptonate 7-phosphate <=> 3-Dehydroquinate. 2-Dehydro-3-deoxy-D-arabino-heptonate 7-phosphate <=> 3-Dehydroquinate + Orthophosphate (R03083, EC 4.2.3.4). Catalysed by 3-dehydroquinate synthase: aroB (EI427_09540).
3-Dehydroquinate <=> 3-Dehydroshikimate. 3-Dehydroquinate <=> 3-Dehydroshikimate + H2O (R03084, EC 4.2.1.10). Catalysed by 3-dehydroquinate dehydratase II: aroQ (EI427_10200).
Shikimate 3-phosphate <=> 5-O-(1-Carboxyvinyl)-3-phosphoshikimate. Phosphoenolpyruvate + Shikimate 3-phosphate <=> Orthophosphate + 5-O-(1-Carboxyvinyl)-3-phosphoshikimate (R03460, EC 2.5.1.19). Catalysed by 3-phosphoshikimate 1-carboxyvinyltransferase: aroA (EI427_19735).
5-O-(1-Carboxyvinyl)-3-phosphoshikimate <=> Chorismate. 5-O-(1-Carboxyvinyl)-3-phosphoshikimate <=> Chorismate + Orthophosphate (R01714, EC 4.2.3.5). Catalysed by chorismate synthase: EI427_02495.
Acetate <=> Acetyl-CoA. ATP + Acetate + CoA <=> AMP + Diphosphate + Acetyl-CoA (R00235, EC 6.2.1.1). Catalysed by acetyl-CoA synthetase: acs (EI427_09155).
5,10-Methylenetetrahydrofolate <=> 5-Methyltetrahydrofolate. 5-Methyltetrahydrofolate + NAD+ <=> 5,10-Methylenetetrahydrofolate + NADH + H+ (R07168, EC 1.5.1.54). Catalysed by methylenetetrahydrofolate reductase (NADH): metF (EI427_01885).
3-Amino-2-oxopropyl phosphate <=> Pyridoxine phosphate. 3-Amino-2-oxopropyl phosphate + 1-Deoxy-D-xylulose 5-phosphate <=> Pyridoxine phosphate + Orthophosphate + 2 H2O (R05838, EC 2.6.99.2). Catalysed by pyridoxine 5-phosphate synthase: EI427_11815.
Pyridoxine phosphate <=> Pyridoxal phosphate. Pyridoxine phosphate + Oxygen <=> Hydrogen peroxide + Pyridoxal phosphate (R00278, EC 1.4.3.5). Catalysed by pyridoxamine 5'-phosphate oxidase: pdxH (EI427_11850).
2-Dehydro-3-deoxy-D-galactonate <=> 2-Dehydro-3-deoxy-6-phospho-D-galactonate. ATP + 2-Dehydro-3-deoxy-D-galactonate <=> ADP + 2-Dehydro-3-deoxy-6-phospho-D-galactonate (R03387, EC 2.7.1.58). Catalysed by 2-dehydro-3-deoxygalactonokinase: EI427_16810, EI427_21955.
Thiamin monophosphate <=> Thiamine. Thiamin monophosphate + H2O <=> Thiamine + Orthophosphate (R02135, EC 3.1.3.100). Catalysed by ribosome biogenesis GTPase / thiamine phosphate phosphatase: rsgA (EI427_01980).
Thiamine <=> Thiamin diphosphate. ATP + Thiamine <=> AMP + Thiamin diphosphate (R00619, EC 2.7.6.2). Catalysed by thiamine pyrophosphokinase: EI427_10840.
17alpha-Hydroxyprogesterone <=> 5alpha-Pregnan-17alpha-ol-3,20-dione. 5alpha-Pregnan-17alpha-ol-3,20-dione + NADP+ <=> 17alpha-Hydroxyprogesterone + NADPH + H+ (R13215, EC 1.3.1.22). Catalysed by 3-oxo-5-alpha-steroid 4-dehydrogenase 1: EI427_03145.
2-trans,6-trans-Farnesal <=> Farnesoic acid. 2-trans,6-trans-Farnesal + NAD+ + H2O <=> Farnesoic acid + NADH + H+ (R08146, EC 1.2.1.3). Catalysed by aldehyde dehydrogenase (NAD+): EI427_18685.
L-Glutamine <=> Carbamoyl phosphate. 2 ATP + L-Glutamine + HCO3- + H2O <=> 2 ADP + Orthophosphate + L-Glutamate + Carbamoyl phosphate (R00575, EC 6.3.5.5). Catalysed by carbamoyl-phosphate synthase large subunit: EI427_10075.
Orotidine 5'-phosphate <=> UMP. Orotidine 5'-phosphate <=> UMP + CO2 (R00965, EC 4.1.1.23). Catalysed by orotidine-5'-phosphate decarboxylase: pyrF (EI427_04895).
5-Hydroxyisourate <=> 5-Hydroxy-2-oxo-4-ureido-2,5-dihydro-1H-imidazole-5-carboxylate. 5-Hydroxyisourate + H2O <=> 5-Hydroxy-2-oxo-4-ureido-2,5-dihydro-1H-imidazole-5-carboxylate (R06601, EC 3.5.2.17). Catalysed by 5-hydroxyisourate hydrolase: uraH (EI427_15290).
ADP-glucose <=> Amylose. ADP-glucose + Amylose <=> ADP + Amylose (R02421, EC 2.4.1.21). Catalysed by starch synthase: EI427_08890.
Starch <=> Maltodextrin. Starch + n H2O <=> (n+1) Maltodextrin (R11261, EC 3.2.1.68). Catalysed by isoamylase: glgX (EI427_13405).
L-Threonine <=> 2-Oxobutanoate. L-Threonine <=> 2-Oxobutanoate + Ammonia (R00996, EC 4.3.1.19). Catalysed by threonine dehydratase: ilvA (EI427_12505).
(Gal)1 (GlcNAc)2 (S)1 <=> (Gal)1 (GlcNAc)1 (S)1. G13074 + H2O <=> G01391 + N-Acetyl-D-glucosamine (R07809, EC 3.2.1.52). Catalysed by hexosaminidase: EI427_04480.
(Gal)1 (GlcNAc)2 (S)2 <=> (Gal)1 (GlcNAc)1 (S)1. G13073 + H2O <=> G01391 + N-Acetyl-D-glucosamine 6-sulfate (R07810, EC 3.2.1.52). Catalysed by hexosaminidase: EI427_04480.
L-Tyrosine <=> Tyramine. L-Tyrosine <=> Tyramine + CO2 (R00736, EC 4.1.1.25). Catalysed by tyrosine decarboxylase / aspartate 1-decarboxylase: EI427_21825.
D-Fructose 6-phosphate <=> D-Glucosamine 6-phosphate. L-Glutamine + D-Fructose 6-phosphate <=> L-Glutamate + D-Glucosamine 6-phosphate (R00768, EC 2.6.1.16). Catalysed by glutamine---fructose-6-phosphate transaminase (isomerizing): glmS (EI427_08880).
UDP-N-acetyl-alpha-D-glucosamine <=> UDP-N-acetyl-3-(1-carboxyvinyl)-D-glucosamine. Phosphoenolpyruvate + UDP-N-acetyl-alpha-D-glucosamine <=> UDP-N-acetyl-3-(1-carboxyvinyl)-D-glucosamine + Orthophosphate (R00660, EC 2.5.1.7). Catalysed by UDP-N-acetylglucosamine 1-carboxyvinyltransferase: murA (EI427_13400).
L-Arginine <=> L-Ornithine + Urea. L-Arginine + H2O <=> L-Ornithine + Urea (R00551, EC 3.5.3.1). Catalysed by arginase: rocF (EI427_09610).
L-Tyrosine <=> 3-(4-Hydroxyphenyl)pyruvate. L-Tyrosine + 2-Oxoglutarate <=> 3-(4-Hydroxyphenyl)pyruvate + L-Glutamate (R00734, EC 2.6.1.1, 2.6.1.9). Catalysed by aspartate aminotransferase: EI427_20555; histidinol-phosphate aminotransferase: hisC.
3-(4-Hydroxyphenyl)pyruvate <=> Homogentisate. 3-(4-Hydroxyphenyl)pyruvate + Oxygen <=> Homogentisate + CO2 (R02521, EC 1.13.11.27). Catalysed by 4-hydroxyphenylpyruvate dioxygenase: hppD (EI427_09555).
4-Fumarylacetoacetate <=> Acetoacetate + Fumarate. Acetoacetate + Fumarate <=> 4-Fumarylacetoacetate + H2O (R01364, EC 3.7.1.2). Catalysed by fumarylacetoacetase: fahA (EI427_18680).
L-Serine <=> Pyruvate. L-Serine <=> Pyruvate + Ammonia (R00220, EC 4.3.1.17, 4.3.1.19). Catalysed by L-serine dehydratase: sdaAA (EI427_00085), sdaAB (EI427_07040); threonine dehydratase: ilvA.
3-Aminopropanal <=> beta-Alanine. 3-Aminopropanal + NAD+ + H2O <=> beta-Alanine + NADH + H+ (R00904, EC 1.2.1.3). Catalysed by aldehyde dehydrogenase (NAD+): EI427_18685.
8-Amino-7-(carboxyamino)nonanoate <=> Dethiobiotin. 8-Amino-7-(carboxyamino)nonanoate + ATP <=> Dethiobiotin + ADP + Orthophosphate (R12934, EC 6.3.3.3). Catalysed by dethiobiotin synthetase: bioD.
L-Glutamate + L-Cysteine <=> gamma-L-Glutamyl-L-cysteine. ATP + L-Glutamate + L-Cysteine <=> ADP + Orthophosphate + gamma-L-Glutamyl-L-cysteine (R00894, EC 6.3.2.2). Catalysed by glutamate---cysteine ligase / carboxylate-amine ligase: EI427_06270; glutamate---cysteine ligase / glutathione synthase: gshB (EI427_24770).
L-Histidine <=> Hercynine. L-Histidine + 3 S-Adenosyl-L-methionine + H+ <=> Hercynine + 3 S-Adenosyl-L-homocysteine (R01169, EC 2.1.1.44). Catalysed by L-histidine Nalpha-methyltransferase: egtD (EI427_19140).
GDP-mannose <=> GDP-4-dehydro-6-deoxy-D-mannose. GDP-mannose <=> GDP-4-dehydro-6-deoxy-D-mannose + H2O (R00888, EC 4.2.1.47). Catalysed by GDPmannose 4,6-dehydratase: gmd (EI427_04620), gmd (EI427_04640).
Testosterone <=> Dihydrotestosterone. Dihydrotestosterone + NADP+ <=> Testosterone + NADPH + H+ (R02497, EC 1.3.1.22). Catalysed by 3-oxo-5-alpha-steroid 4-dehydrogenase 1: EI427_03145.
N6-(1,2-Dicarboxyethyl)-AMP <=> AMP. N6-(1,2-Dicarboxyethyl)-AMP <=> Fumarate + AMP (R01083, EC 4.3.2.2). Catalysed by adenylosuccinate lyase: EI427_08025.
UMP <=> UDP. ATP + UMP <=> ADP + UDP (R00158, EC 2.7.4.22). Catalysed by uridylate kinase: EI427_13245.
N4-Acetylaminobutanal <=> 4-Acetamidobutanoate. N4-Acetylaminobutanal + NAD+ + H2O <=> 4-Acetamidobutanoate + NADH + H+ (R05050, EC 1.2.1.3). Catalysed by aldehyde dehydrogenase (NAD+): EI427_18685.
3-Deoxy-D-manno-octulosonate <=> CMP-3-deoxy-D-manno-octulosonate. CTP + 3-Deoxy-D-manno-octulosonate <=> Diphosphate + CMP-3-deoxy-D-manno-octulosonate (R03351, EC 2.7.7.38). Catalysed by 3-deoxy-manno-octulosonate cytidylyltransferase (CMP-KDO synthetase): kdsB (EI427_01905).
L-Glutamate <=> L-Glutamyl 5-phosphate. ATP + L-Glutamate <=> ADP + L-Glutamyl 5-phosphate (R00239, EC 2.7.2.11). Catalysed by glutamate 5-kinase: proB (EI427_24465).
(S)-Malate <=> Pyruvate + CO2. (S)-Malate + NADP+ <=> Pyruvate + CO2 + NADPH + H+ (R00216, EC 1.1.1.40). Catalysed by malate dehydrogenase (oxaloacetate-decarboxylating)(NADP+): EI427_04120.
dTDP-4-oxo-6-deoxy-D-glucose <=> dTDP-4-dehydro-beta-L-rhamnose (R06514, EC 5.1.3.13). Catalysed by dTDP-4-dehydrorhamnose 3,5-epimerase: rfbC (EI427_15510).
2,5-Dioxopentanoate <=> 2-Oxoglutarate. 2,5-Dioxopentanoate + NADP+ + H2O <=> 2-Oxoglutarate + NADPH + H+ (R00264, EC 1.2.1.3). Catalysed by aldehyde dehydrogenase (NAD+): EI427_18685.
1,6-Anhydro-N-acetyl-beta-muramate <=> N-Acetylmuramic acid 6-phosphate. ATP + 1,6-Anhydro-N-acetyl-beta-muramate + H2O <=> ADP + N-Acetylmuramic acid 6-phosphate (R12755, EC 2.7.1.170). Catalysed by anhydro-N-acetylmuramic acid kinase: EI427_10920.
Chorismate <=> Prephenate (R01715, EC 5.4.99.5). Catalysed by chorismate mutase / prephenate dehydratase: pheA (EI427_10175).
Prephenate <=> Phenylpyruvate. Prephenate <=> Phenylpyruvate + H2O + CO2 (R01373, EC 4.2.1.51). Catalysed by chorismate mutase / prephenate dehydratase: pheA.
Phenylpyruvate <=> L-Phenylalanine. L-Phenylalanine + 2-Oxoglutarate <=> Phenylpyruvate + L-Glutamate (R00694, EC 2.6.1.1, 2.6.1.9). Catalysed by aspartate aminotransferase: EI427_20555; histidinol-phosphate aminotransferase: hisC.
L-Arogenate <=> L-Phenylalanine. L-Arogenate <=> L-Phenylalanine + H2O + CO2 (R00691, EC 4.2.1.51). Catalysed by chorismate mutase / prephenate dehydratase: pheA.
L-Glutamate 5-semialdehyde <=> L-Glutamate. L-Glutamate 5-semialdehyde + NADP+ + H2O <=> L-Glutamate + NADPH + H+ (R13148, EC 1.2.1.88). Catalysed by 1-pyrroline-5-carboxylate dehydrogenase: pruA (EI427_15340).
O-Acetyl-L-serine + Hydrogen sulfide <=> L-Cysteine. O-Acetyl-L-serine + Hydrogen sulfide <=> L-Cysteine + Acetate (R00897, EC 2.5.1.47). Catalysed by cysteine synthase: cysK (EI427_23120).
gamma-L-Glutamyl-L-cysteine <=> Glutathione. ATP + gamma-L-Glutamyl-L-cysteine + Glycine <=> ADP + Orthophosphate + Glutathione (R00497, EC 6.3.2.3). Catalysed by glutamate---cysteine ligase / glutathione synthase: gshB.
UDP-alpha-D-galactose <=> UDP-alpha-D-galactofuranose (R00505, EC 5.4.99.9). Catalysed by UDP-galactopyranose mutase: glf (EI427_15140).
Hexadecanoic acid <=> Palmitoyl-CoA. ATP + Hexadecanoic acid + CoA <=> AMP + Palmitoyl-CoA + Diphosphate (R01280, EC 6.2.1.3). Catalysed by long-chain-fatty-acid---CoA ligase: EI427_04340, EI427_25110.
Ubiquinone + NADH + H+ => Ubiquinol + NAD+. Ubiquinone + NADH + H+ + 4 H+ <=> Ubiquinol + NAD+ + 4 H+ (R11945, EC 7.1.1.2). Catalysed by NADH-quinone oxidoreductase subunit K: nuoK (EI427_08945); NADH-quinone oxidoreductase subunit N: EI427_08930.
2-Oxoadipate <=> Glutaryl-CoA. 2-Oxoadipate + CoA + NAD+ <=> Glutaryl-CoA + CO2 + NADH + H+ (R01933, EC 1.2.1.-). Catalysed by dihydrolipoyl dehydrogenase: lpdA; 2-oxoglutarate dehydrogenase E2 component (dihydrolipoamide succinyltransferase): EI427_00520, odhB (EI427_09125).
Malonyl-[acyl-carrier protein] + Hexadecanoyl-[acp] <=> 3-Oxostearoyl-[acp]. Hexadecanoyl-[acp] + Malonyl-[acyl-carrier protein] <=> 3-Oxostearoyl-[acp] + Acyl-carrier protein + CO2 (R07762, EC 2.3.1.179). Catalysed by 3-oxoacyl-[acyl-carrier-protein] synthase II: fabF.
3-Oxostearoyl-[acp] <=> (3R)-3-Hydroxyoctadecanoyl-[acyl-carrier protein]. 3-Oxostearoyl-[acp] + NADPH + H+ <=> (3R)-3-Hydroxyoctadecanoyl-[acyl-carrier protein] + NADP+ (R07763, EC 1.1.1.100). Catalysed by 3-oxoacyl-[acyl-carrier protein] reductase: fabG.
Acetoacetyl-CoA <=> Acetoacetate. ATP + Acetoacetate + CoA <=> AMP + Diphosphate + Acetoacetyl-CoA (R01357, EC 6.2.1.16). Catalysed by acetoacetyl-CoA synthetase: EI427_23220.
Propanoyl-CoA <=> Propanoyl phosphate. Propanoyl-CoA + Orthophosphate <=> Propanoyl phosphate + CoA (R00921, EC 2.3.1.8). Catalysed by phosphate acetyltransferase: EI427_06340.
L-Glutamate <=> L-Glutamine. L-Glutamine + H2O <=> L-Glutamate + Ammonia (R00256, EC 3.5.1.2, 6.3.5.5). Catalysed by glutaminase: EI427_02150; carbamoyl-phosphate synthase large subunit: EI427_10075.
2-Oxoglutaramate <=> 2-Oxoglutarate. 2-Oxoglutaramate + H2O <=> 2-Oxoglutarate + Ammonia (R00269, EC 3.5.1.3). Catalysed by omega-amidase: EI427_08865.
L-Glutamate <=> D-Glutamate (R00260, EC 5.1.1.3). Catalysed by glutamate racemase: murI (EI427_03405).
L-Glutamate <=> (S)-1-Pyrroline-5-carboxylate. (S)-1-Pyrroline-5-carboxylate + NAD+ + 2 H2O <=> L-Glutamate + NADH + H+ (R00707, EC 1.2.1.88). Catalysed by 1-pyrroline-5-carboxylate dehydrogenase: pruA.
(4R)-4-Hydroxy-2-oxoglutarate <=> L-erythro-4-Hydroxyglutamate. L-erythro-4-Hydroxyglutamate + 2-Oxoglutarate <=> (4R)-4-Hydroxy-2-oxoglutarate + L-Glutamate (R05052, EC 2.6.1.1). Catalysed by aspartate aminotransferase: EI427_20555.
L-erythro-4-Hydroxyglutamate <=> L-1-Pyrroline-3-hydroxy-5-carboxylate. L-1-Pyrroline-3-hydroxy-5-carboxylate + NAD+ + 2 H2O <=> L-erythro-4-Hydroxyglutamate + NADH + H+ (R04444, EC 1.2.1.88). Catalysed by 1-pyrroline-5-carboxylate dehydrogenase: pruA.
L-erythro-4-Hydroxyglutamate <=> L-1-Pyrroline-3-hydroxy-5-carboxylate. L-1-Pyrroline-3-hydroxy-5-carboxylate + NADP+ + 2 H2O <=> L-erythro-4-Hydroxyglutamate + NADPH + H+ (R04445, EC 1.2.1.88). Catalysed by 1-pyrroline-5-carboxylate dehydrogenase: pruA.
L-erythro-4-Hydroxyglutamate <=> L-4-Hydroxyglutamate semialdehyde. L-erythro-4-Hydroxyglutamate + NADH + H+ <=> L-4-Hydroxyglutamate semialdehyde + NAD+ + H2O (R05051, EC 1.2.1.88). Catalysed by 1-pyrroline-5-carboxylate dehydrogenase: pruA.
Glycolaldehyde <=> Glycolate. Glycolaldehyde + NAD+ + H2O <=> Glycolate + NADH + H+ (R01333, EC 1.2.1.21). Catalysed by lactaldehyde dehydrogenase / glycolaldehyde dehydrogenase: EI427_25400.
Pyridoxine <=> Pyridoxine phosphate. ATP + Pyridoxine <=> ADP + Pyridoxine phosphate (R01909, EC 2.7.1.35). Catalysed by pyridoxine kinase: pdxY (EI427_23275).
Acetate <=> Acetyl adenylate. ATP + Acetate <=> Diphosphate + Acetyl adenylate (R00316, EC 6.2.1.1). Catalysed by acetyl-CoA synthetase: acs.
Acetyl adenylate <=> Acetyl-CoA. Acetyl adenylate + CoA <=> AMP + Acetyl-CoA (R00236, EC 6.2.1.1). Catalysed by acetyl-CoA synthetase: acs.
Acetaldehyde <=> Acetate. Acetaldehyde + NAD+ + H2O <=> Acetate + NADH + H+ (R00710, EC 1.2.1.3). Catalysed by aldehyde dehydrogenase (NAD+): EI427_18685.
alpha-D-Ribose 1,2-cyclic phosphate 5-phosphate <=> D-Ribose 1,5-bisphosphate. alpha-D-Ribose 1,2-cyclic phosphate 5-phosphate + H2O <=> D-Ribose 1,5-bisphosphate (R10205, EC 3.1.4.55). Catalysed by phosphoribosyl 1,2-cyclic phosphate phosphodiesterase: EI427_02390.
(R)-Lactate <=> Methylglyoxal. (R)-Lactate <=> Methylglyoxal + H2O (R09796, EC 4.2.1.130). Catalysed by D-lactate dehydratase / protein deglycase: hchA (EI427_16705).
Methylglyoxal <=> Pyruvate. Methylglyoxal + NAD+ + H2O <=> Pyruvate + NADH + H+ (R00203, EC 1.2.1.22). Catalysed by lactaldehyde dehydrogenase / glycolaldehyde dehydrogenase: EI427_25400.
Pyruvate <=> Acetyl-CoA. Pyruvate + CoA + NAD+ <=> Acetyl-CoA + CO2 + NADH + H+ (R00209, EC 1.2.1.104). Catalysed by pyruvate dehydrogenase E1 component subunit alpha: pdhA (EI427_19335); dihydrolipoyl dehydrogenase: lpdA; pyruvate dehydrogenase E2 component (dihydrolipoyllysine-residue acetyltransferase): EI427_12295.
Pyruvate <=> Acetyl-CoA. Acetyl-CoA + Formate <=> CoA + Pyruvate (R00212, EC 2.3.1.54). Catalysed by formate C-acetyltransferase: pflB (EI427_09670).
L-Cysteate <=> 3-Sulfopyruvate. L-Cysteate + 2-Oxoglutarate <=> 3-Sulfopyruvate + L-Glutamate (R02433, EC 2.6.1.1). Catalysed by aspartate aminotransferase: EI427_20555.
3-Sulfinylpyruvate <=> 3-Sulfino-L-alanine. 3-Sulfino-L-alanine + 2-Oxoglutarate <=> 3-Sulfinylpyruvate + L-Glutamate (R02619, EC 2.6.1.1). Catalysed by aspartate aminotransferase: EI427_20555.
3-Sulfino-L-alanine <=> Hypotaurine. 3-Sulfino-L-alanine <=> Hypotaurine + CO2 (R02466, EC 4.1.1.15). Catalysed by glutamate decarboxylase: EI427_02840.
Taurine <=> L-Cysteate. L-Cysteate <=> Taurine + CO2 (R01682, EC 4.1.1.15). Catalysed by glutamate decarboxylase: EI427_02840.
Mercaptopyruvate <=> L-Cysteine. L-Cysteine + 2-Oxoglutarate <=> Mercaptopyruvate + Glutamate (R00896, EC 2.6.1.1). Catalysed by aspartate aminotransferase: EI427_20555.
Phosphoenolpyruvate <=> Pyruvate. Nucleoside triphosphate + Pyruvate <=> NDP + Phosphoenolpyruvate (R02320, EC 2.7.1.40). Catalysed by pyruvate kinase: pyk.
Oxaloacetate <=> L-Aspartate. L-Aspartate + H2O + Oxygen <=> Oxaloacetate + Ammonia + Hydrogen peroxide (R00357, EC 1.4.3.16). Catalysed by L-aspartate oxidase: nadB.
L-Threonine O-3-phosphate <=> D-1-Aminopropan-2-ol O-phosphate. L-Threonine O-3-phosphate <=> D-1-Aminopropan-2-ol O-phosphate + CO2 (R06530, EC 4.1.1.81). Catalysed by threonine-phosphate decarboxylase: EI427_24920.
2-Oxoglutarate <=> Succinyl-CoA. 2-Oxoglutarate + CoA + NAD+ <=> Succinyl-CoA + CO2 + NADH + H+ (R08549, EC 1.2.1.105). Catalysed by dihydrolipoyl dehydrogenase: lpdA; 2-oxoglutarate dehydrogenase E2 component (dihydrolipoamide succinyltransferase): EI427_00520, odhB.
D-Glutamate <=> D-Glutamine. D-Glutamine + H2O <=> D-Glutamate + Ammonia (R01579, EC 3.5.1.2). Catalysed by glutaminase: EI427_02150.
(S)-Methylmalonate semialdehyde <=> Methylmalonate. (S)-Methylmalonate semialdehyde + NAD+ + H2O <=> Methylmalonate + NADH + H+ (R03869, EC 1.2.1.3). Catalysed by aldehyde dehydrogenase (NAD+): EI427_18685.
Phenylpyruvate <=> 2-Hydroxyphenylacetate. Phenylpyruvate + Oxygen <=> 2-Hydroxyphenylacetate + CO2 (R01372, EC 1.13.11.27). Catalysed by 4-hydroxyphenylpyruvate dioxygenase: hppD.
L-Phenylalanine <=> L-Tyrosine. Tetrahydrobiopterin + L-Phenylalanine + Oxygen <=> Dihydrobiopterin + L-Tyrosine + H2O (R01795, EC 1.14.16.1). Catalysed by phenylalanine-4-hydroxylase: phhA (EI427_07210).
Mandelonitrile <=> Prunasin. Prunasin + H2O <=> Mandelonitrile + D-Glucose (R02558, EC 3.2.1.21). Catalysed by beta-glucosidase: EI427_10895, EI427_25505.
Prunasin <=> Amygdalin. Prunasin + D-Glucose <=> Amygdalin + H2O (R02985, EC 3.2.1.21). Catalysed by beta-glucosidase: EI427_10895, EI427_25505.
Quercetin <=> Isoquercitrin. Isoquercitrin + H2O <=> Quercetin + beta-D-Glucose (R13065, EC 3.2.1.21). Catalysed by beta-glucosidase: EI427_10895, EI427_25505.
Itaconate <=> Itaconyl-CoA. ATP + Itaconate + CoA <=> ADP + Orthophosphate + Itaconyl-CoA (R02404, EC 6.2.1.5). Catalysed by succinyl-CoA synthetase alpha subunit: sucD; succinyl-CoA synthetase beta subunit: EI427_07290.
Glycerone phosphate <=> Methylglyoxal. Glycerone phosphate <=> Methylglyoxal + Orthophosphate (R01016, EC 4.2.3.3). Catalysed by methylglyoxal synthase: EI427_06490.
Guanosine 3'-diphosphate 5'-triphosphate <=> Guanosine 3',5'-bis(diphosphate). Guanosine 3'-diphosphate 5'-triphosphate + H2O <=> Guanosine 3',5'-bis(diphosphate) + Orthophosphate (R03409, EC 3.6.1.11, 3.6.1.40). Catalysed by exopolyphosphatase / guanosine-5'-triphosphate,3'-diphosphate pyrophosphatase: EI427_11840.
GDP <=> GTP. GTP + Pyruvate <=> GDP + Phosphoenolpyruvate (R00430, EC 2.7.1.40). Catalysed by pyruvate kinase: pyk.
Guanine <=> GMP. GMP + Diphosphate <=> Guanine + 5-Phospho-alpha-D-ribose 1-diphosphate (R01229, EC 2.4.2.8). Catalysed by hypoxanthine phosphoribosyltransferase: hpt (EI427_03315).
Xanthine <=> Xanthosine 5'-phosphate. Xanthosine 5'-phosphate + Diphosphate <=> Xanthine + 5-Phospho-alpha-D-ribose 1-diphosphate (R02142, EC 2.4.2.8). Catalysed by hypoxanthine phosphoribosyltransferase: hpt.
Xanthosine 5'-phosphate <=> Xanthosine. Xanthosine 5'-phosphate + H2O <=> Xanthosine + Orthophosphate (R02719, EC 3.1.3.5). Catalysed by 5'-nucleotidase: EI427_21450; 5'/3'-nucleotidase: surE.
Xanthosine <=> Xanthine. Xanthosine + Orthophosphate <=> Xanthine + alpha-D-Ribose 1-phosphate (R02297, EC 2.4.2.1). Catalysed by purine-nucleoside phosphorylase: deoD.
dGTP <=> dGMP. dGTP + H2O <=> dGMP + Diphosphate (R01855, EC 3.6.1.-). Catalysed by XTP/dITP diphosphohydrolase: rdgB (EI427_19700).
Deoxyguanosine <=> dGMP. dGMP + H2O <=> Deoxyguanosine + Orthophosphate (R01968, EC 3.1.3.5). Catalysed by 5'-nucleotidase: EI427_21450; 5'/3'-nucleotidase: surE.
Deoxyguanosine <=> Guanine. Deoxyguanosine + Orthophosphate <=> Guanine + 2-Deoxy-D-ribose 1-phosphate (R01969, EC 2.4.2.1). Catalysed by purine-nucleoside phosphorylase: deoD.
GTP <=> dGTP. GTP + Formate <=> dGTP + CO2 + H2O (R11633, EC 1.1.98.6). Catalysed by ribonucleoside-triphosphate reductase (formate): nrdD (EI427_08675).
Tetrahydrofolate <=> 10-Formyltetrahydrofolate. 10-Formyltetrahydrofolate + H2O <=> Formate + Tetrahydrofolate (R00944, EC 3.5.1.10). Catalysed by formyltetrahydrofolate deformylase: purU (EI427_07320).
Tetrahydrofolate <=> 10-Formyltetrahydrofolate. L-Methionyl-tRNA + 10-Formyltetrahydrofolate <=> Tetrahydrofolate + N-Formylmethionyl-tRNA (R03940, EC 2.1.2.9). Catalysed by methionyl-tRNA formyltransferase: EI427_15640.
Thiosulfate <=> Sulfite. Thiosulfate + Cyanide ion <=> Sulfite + Thiocyanate (R01931, EC 2.8.1.1). Catalysed by thiosulfate sulfurtransferase: EI427_05105, EI427_08230.
Adenosine <=> Adenine. Adenosine + Orthophosphate <=> Adenine + alpha-D-Ribose 1-phosphate (R01561, EC 2.4.2.1). Catalysed by purine-nucleoside phosphorylase: deoD; purine-nucleoside/S-methyl-5'-thioadenosine phosphorylase / adenosine deaminase: pgeF.
AMP <=> Adenine. AMP + Diphosphate <=> Adenine + 5-Phospho-alpha-D-ribose 1-diphosphate (R00190, EC 2.4.2.7). Catalysed by adenine phosphoribosyltransferase: EI427_17050.
dATP <=> dADP. dATP + Pyruvate <=> dADP + Phosphoenolpyruvate (R01138, EC 2.7.1.40). Catalysed by pyruvate kinase: pyk.
dAMP <=> Deoxyadenosine. dAMP + H2O <=> Deoxyadenosine + Orthophosphate (R02088, EC 3.1.3.5). Catalysed by 5'-nucleotidase: EI427_21450; 5'/3'-nucleotidase: surE.
Deoxyadenosine <=> Adenine. Deoxyadenosine + Orthophosphate <=> Adenine + 2-Deoxy-D-ribose 1-phosphate (R02557, EC 2.4.2.1). Catalysed by purine-nucleoside phosphorylase: deoD.
dAMP <=> Deoxyadenosine. ATP + Deoxyadenosine <=> ADP + dAMP (R02089, EC 2.7.1.76). Catalysed by deoxyadenosine/deoxycytidine kinase: EI427_20040, EI427_20045.
ATP <=> dATP. ATP + Formate <=> dATP + CO2 + H2O (R11634, EC 1.1.98.6). Catalysed by ribonucleoside-triphosphate reductase (formate): nrdD.
1-(5'-Phosphoribosyl)-5-amino-4-imidazolecarboxamide <=> 5-Amino-4-imidazolecarboxyamide. 1-(5'-Phosphoribosyl)-5-amino-4-imidazolecarboxamide + Diphosphate <=> 5-Amino-4-imidazolecarboxyamide + 5-Phospho-alpha-D-ribose 1-diphosphate (R04378, EC 2.4.2.7). Catalysed by adenine phosphoribosyltransferase: EI427_17050.
Hypoxanthine <=> Adenine. Adenine + H2O <=> Hypoxanthine + Ammonia (R01244, EC 3.5.4.2). Catalysed by adenine deaminase: ade (EI427_07120).
Hypoxanthine <=> Deoxyinosine. Deoxyinosine + Orthophosphate <=> Hypoxanthine + 2-Deoxy-D-ribose 1-phosphate (R02748, EC 2.4.2.1). Catalysed by purine-nucleoside phosphorylase: deoD.
IMP <=> Hypoxanthine. IMP + Diphosphate <=> Hypoxanthine + 5-Phospho-alpha-D-ribose 1-diphosphate (R01132, EC 2.4.2.8). Catalysed by hypoxanthine phosphoribosyltransferase: hpt.
Dimethylallyl diphosphate <=> tRNA containing 6-isopentenyladenosine. Dimethylallyl diphosphate + tRNA adenine <=> Diphosphate + tRNA containing 6-isopentenyladenosine (R01122, EC 2.5.1.75). Catalysed by tRNA dimethylallyltransferase: miaA (EI427_06695), miaA (EI427_13320).
3-Methyl-2-oxobutanoic acid <=> L-Valine. L-Valine + H2O + NAD+ <=> 3-Methyl-2-oxobutanoic acid + Ammonia + NADH + H+ (R01434, EC 1.4.1.9). Catalysed by leucine dehydrogenase: EI427_14655.
2-Oxobutanoate <=> Propanoyl-CoA. 2-Oxobutanoate + CoA <=> Propanoyl-CoA + Formate (R06987, EC 2.3.1.54). Catalysed by formate C-acetyltransferase: pflB.
(S)-3-Methyl-2-oxopentanoic acid <=> L-Isoleucine. L-Isoleucine + NAD+ + H2O <=> (S)-3-Methyl-2-oxopentanoic acid + Ammonia + NADH + H+ (R02196, EC 1.4.1.9). Catalysed by leucine dehydrogenase: EI427_14655.
alpha-D-Glucose <=> beta-D-Glucose (R01602, EC 5.1.3.3). Catalysed by aldose 1-epimerase: EI427_25350, EI427_25390.
beta-D-Glucose <=> beta-D-Glucose 6-phosphate. ATP + beta-D-Glucose <=> ADP + beta-D-Glucose 6-phosphate (R01600, EC 2.7.1.2). Catalysed by glucokinase: EI427_05995, EI427_19920, EI427_19930.
CTP <=> CMP. CTP + H2O <=> CMP + Diphosphate (R00515, EC 3.6.1.-). Catalysed by nucleoside triphosphate pyrophosphatase: maf (EI427_06160).
CMP <=> Cytidine. CMP + H2O <=> Cytidine + Orthophosphate (R00511, EC 3.1.3.5). Catalysed by 5'-nucleotidase: EI427_21450; 5'/3'-nucleotidase: surE.
Cytidine <=> Uridine. Cytidine + H2O <=> Uridine + Ammonia (R01878, EC 3.5.4.5). Catalysed by cytidine deaminase: cdd (EI427_19190).
